One subsystem of 434924.5 (emmamglass/Bacterial_Pathogens_GENRE_Database), a genome-scale metabolic model of Coxiella burnetii CbuK_Q154: 8 reactions and 10 genes.
The model file names no subsystems; reactions are grouped by the subsystem or pathway that their identifiers have in BiGG, VMH, KEGG or MetaCyc, so a group may be only a fragment of its pathway.
Identifiers like cbc:CbuK_1262 are KEGG genes, often of other species, which seem to stand in for this genome's matching genes.

1. 3-Hydroxyadipyl-Coa Dehydrogenase, EC 1.1.1.157, 1.1.1.35
   (3S)-3-Hydroxyadipyl-CoA + NAD <=> 3-Oxoadipyl-CoA + NADH + H+  (cytosol)
   Genes: cbc:CbuK_1262

2. 2,3-Dehydroadipyl-Coa Hydratase, EC 4.2.1.17
   (3S)-3-Hydroxyadipyl-CoA <=> H2O + 5-Carboxy-2-pentenoyl-CoA  (cytosol)
   Genes: cbc:CbuK_1262 or tmc:LMI_2021

3. Caffeoyl-CoA O-methyltransferase, EC 2.1.1.104
   Caffeoyl-CoA + S-Adenosyl-L-methionine <=> Feruloyl-CoA + S-Adenosyl-homocysteine + H+  (cytosol)
   Genes: npu:Npun_R3683

4. 2-phenylacetamide amidohydrolase, EC 3.5.1.4
   2-Phenylacetamide + H2O + H+ <=> NH3 + PACT  (cytosol)
   Genes: lagg:B0E33_10030

5. Phenylacetate-Coa Ligase, EC 6.2.1.30
   PACT + ATP + CoA => Phenylacetyl-CoA + PPi + AMP + 2 H+  (cytosol)
   Genes: dwd:DSCW_47150 or dalk:DSCA_28400

6. Phenylacetyl-Coa:Oxygen Oxidoreductase (1,2-Epoxidizing), EC 1.14.13.149
   NADPH + O2 + H+ + Phenylacetyl-CoA => 2-(1,2-Epoxy-1,2-dihydrophenyl)acetyl-CoA + H2O + NADP  (cytosol)
   Genes: sth:STH2483

7. N-Benzoylglycine amidohydrolase, EC 3.5.1.32
   Hippurate + H2O <=> Glycine + Benzoate  (cytosol)
   Genes: ctes:O987_25490 or bgp:BGL_2c12970

8. Phenylalanine Transaminase, EC 2.6.1.1, 2.6.1.5, 2.6.1.57
   L-Glutamate + Phenylpyruvate <=> 2-Oxoglutarate + L-Phenylalanine  (cytosol)
   Genes: cbd:CBUD_1545

Subsystem: Phenylalanine metabolism